Biosynthesis of secondary metabolites - Sediminibacterium planctonicum (part 1 of 2)
KEGG pathway sedt01110
Organism: Sediminibacterium planctonicum (Prokaryotes > Bacteria > Bacteroidota > Sediminibacterium)
Derived from the reference map by orthology, which does not show that the pathway is active here.
Class: Pathway map

## Valine/isoleucine biosynthesis, pyruvate => valine / 2-oxobutanoate => isoleucine (module M00019, complete in this genome)
1. Pyruvate <=> (S)-2-Acetolactate. (S)-2-Acetolactate + CO2 <=> 2 Pyruvate (R00226, EC 2.2.1.6). Catalysed by acetolactate synthase I/II/III large subunit: ilvB (TEGAF0_17180); acetolactate synthase I/III small subunit: TEGAF0_17170.
2. (S)-2-Acetolactate <=> 3-Hydroxy-3-methyl-2-oxobutanoic acid (R05071, EC 1.1.1.86). Catalysed by ketol-acid reductoisomerase: ilvC (TEGAF0_17160).
3. 3-Hydroxy-3-methyl-2-oxobutanoic acid <=> (R)-2,3-Dihydroxy-3-methylbutanoate. (R)-2,3-Dihydroxy-3-methylbutanoate + NADP+ <=> 3-Hydroxy-3-methyl-2-oxobutanoic acid + NADPH + H+ (R04440, EC 1.1.1.86). Catalysed by ketol-acid reductoisomerase: ilvC.
Alternative to steps 2-3: (S)-2-Acetolactate => (R)-2,3-Dihydroxy-3-methylbutanoate. (R)-2,3-Dihydroxy-3-methylbutanoate + NADP+ <=> (S)-2-Acetolactate + NADPH + H+ (R04439, EC 1.1.1.86). Catalysed by ketol-acid reductoisomerase: ilvC.
4. (R)-2,3-Dihydroxy-3-methylbutanoate <=> 3-Methyl-2-oxobutanoic acid. (R)-2,3-Dihydroxy-3-methylbutanoate <=> 3-Methyl-2-oxobutanoic acid + H2O (R04441, EC 4.2.1.9). Catalysed by dihydroxy-acid dehydratase: ilvD (TEGAF0_17190).
5. 3-Methyl-2-oxobutanoic acid <=> L-Valine. L-Valine + 2-Oxoglutarate <=> 3-Methyl-2-oxobutanoic acid + L-Glutamate (R01214, EC 2.6.1.42). Catalysed by branched-chain amino acid aminotransferase: ilvE_1 (TEGAF0_00730), ilvE_3 (TEGAF0_17200).
6. New starting compound: 2-Oxobutanoate <=> (S)-2-Aceto-2-hydroxybutanoate. Pyruvate + 2-Oxobutanoate <=> (S)-2-Aceto-2-hydroxybutanoate + CO2 (R08648, EC 2.2.1.6). Catalysed by acetolactate synthase I/II/III large subunit: ilvB; acetolactate synthase I/III small subunit: TEGAF0_17170.
7. (S)-2-Aceto-2-hydroxybutanoate <=> (R)-3-Hydroxy-3-methyl-2-oxopentanoate (R05069, EC 1.1.1.86). Catalysed by ketol-acid reductoisomerase: ilvC.
8. (R)-3-Hydroxy-3-methyl-2-oxopentanoate <=> (R)-2,3-Dihydroxy-3-methylpentanoate. (R)-2,3-Dihydroxy-3-methylpentanoate + NADP+ <=> (R)-3-Hydroxy-3-methyl-2-oxopentanoate + NADPH + H+ (R05068, EC 1.1.1.86). Catalysed by ketol-acid reductoisomerase: ilvC.
9. (R)-2,3-Dihydroxy-3-methylpentanoate <=> (S)-3-Methyl-2-oxopentanoic acid. (R)-2,3-Dihydroxy-3-methylpentanoate <=> (S)-3-Methyl-2-oxopentanoic acid + H2O (R05070, EC 4.2.1.9). Catalysed by dihydroxy-acid dehydratase: ilvD.
10. (S)-3-Methyl-2-oxopentanoic acid <=> L-Isoleucine. L-Isoleucine + 2-Oxoglutarate <=> (S)-3-Methyl-2-oxopentanoic acid + L-Glutamate (R02199, EC 2.6.1.42). Catalysed by branched-chain amino acid aminotransferase: ilvE_1, ilvE_3.

## Histidine biosynthesis, PRPP => histidine (module M00026, complete in this genome)
1. 5-Phospho-alpha-D-ribose 1-diphosphate <=> 1-(5-Phospho-D-ribosyl)-ATP. 1-(5-Phospho-D-ribosyl)-ATP + Diphosphate <=> ATP + 5-Phospho-alpha-D-ribose 1-diphosphate (R01071, EC 2.4.2.17). Catalysed by ATP phosphoribosyltransferase: hisG (TEGAF0_07250).
2. 1-(5-Phospho-D-ribosyl)-ATP <=> Phosphoribosyl-AMP. 1-(5-Phospho-D-ribosyl)-ATP + H2O <=> Phosphoribosyl-AMP + Diphosphate (R04035, EC 3.6.1.31). Catalysed by phosphoribosyl-AMP cyclohydrolase / phosphoribosyl-ATP pyrophosphohydrolase: hisIE (TEGAF0_07080).
3. Phosphoribosyl-AMP <=> 5-(5-Phospho-D-ribosylaminoformimino)-1-(5-phosphoribosyl)-imidazole-4-carboxamide. Phosphoribosyl-AMP + H2O <=> 5-(5-Phospho-D-ribosylaminoformimino)-1-(5-phosphoribosyl)-imidazole-4-carboxamide (R04037, EC 3.5.4.19). Catalysed by phosphoribosyl-AMP cyclohydrolase / phosphoribosyl-ATP pyrophosphohydrolase: hisIE.
4. 5-(5-Phospho-D-ribosylaminoformimino)-1-(5-phosphoribosyl)-imidazole-4-carboxamide <=> N-(5'-Phospho-D-1'-ribulosylformimino)-5-amino-1-(5''-phospho-D-ribosyl)-4-imidazolecarboxamide (R04640, EC 5.3.1.16). Catalysed by phosphoribosylformimino-5-aminoimidazole carboxamide ribotide isomerase: hisA (TEGAF0_07100).
5. N-(5'-Phospho-D-1'-ribulosylformimino)-5-amino-1-(5''-phospho-D-ribosyl)-4-imidazolecarboxamide <=> D-erythro-1-(Imidazol-4-yl)glycerol 3-phosphate. N-(5'-Phospho-D-1'-ribulosylformimino)-5-amino-1-(5''-phospho-D-ribosyl)-4-imidazolecarboxamide + L-Glutamine <=> D-erythro-1-(Imidazol-4-yl)glycerol 3-phosphate + 1-(5'-Phosphoribosyl)-5-amino-4-imidazolecarboxamide + L-Glutamate (R04558, EC 4.3.2.10). Catalysed by imidazole glycerol-phosphate synthase subunit HisF: hisF (TEGAF0_07090), hisF2 (TEGAF0_25620); imidazole glycerol-phosphate synthase subunit HisH: hisH (TEGAF0_07110), hisH2 (TEGAF0_25610).
6. D-erythro-1-(Imidazol-4-yl)glycerol 3-phosphate <=> 3-(Imidazol-4-yl)-2-oxopropyl phosphate. D-erythro-1-(Imidazol-4-yl)glycerol 3-phosphate <=> 3-(Imidazol-4-yl)-2-oxopropyl phosphate + H2O (R03457, EC 4.2.1.19). Catalysed by imidazoleglycerol-phosphate dehydratase / histidinol-phosphatase: hisB (TEGAF0_07200).
7. 3-(Imidazol-4-yl)-2-oxopropyl phosphate <=> L-Histidinol phosphate. L-Histidinol phosphate + 2-Oxoglutarate <=> 3-(Imidazol-4-yl)-2-oxopropyl phosphate + L-Glutamate (R03243, EC 2.6.1.9). Catalysed by histidinol-phosphate aminotransferase: hisC (TEGAF0_07230).
8. L-Histidinol phosphate <=> L-Histidinol. L-Histidinol phosphate + H2O <=> L-Histidinol + Orthophosphate (R03013, EC 3.1.3.15). Catalysed by imidazoleglycerol-phosphate dehydratase / histidinol-phosphatase: hisB.
9. L-Histidinol <=> L-Histidinal. L-Histidinol + NAD+ <=> L-Histidinal + NADH + H+ (R03012, EC 1.1.1.23). Catalysed by histidinol dehydrogenase: hisD (TEGAF0_07240).
10. L-Histidinal <=> L-Histidine. L-Histidinal + H2O + NAD+ <=> L-Histidine + NADH + H+ (R01163, EC 1.1.1.23). Catalysed by histidinol dehydrogenase: hisD.

## Tryptophan biosynthesis, chorismate => tryptophan (module M00023, complete in this genome)
1. Chorismate <=> Anthranilate. Chorismate + Ammonia <=> Anthranilate + Pyruvate + H2O (R00985, EC 4.1.3.27). Catalysed by anthranilate synthase component I: trpE (TEGAF0_07190); anthranilate synthase component II: TEGAF0_07180. Alternatively: Chorismate + L-Glutamine <=> Anthranilate + Pyruvate + L-Glutamate (R00986, EC 4.1.3.27). Catalysed by anthranilate synthase component I: trpE; anthranilate synthase component II: TEGAF0_07180.
2. Anthranilate <=> N-(5-Phospho-D-ribosyl)anthranilate. N-(5-Phospho-D-ribosyl)anthranilate + Diphosphate <=> Anthranilate + 5-Phospho-alpha-D-ribose 1-diphosphate (R01073, EC 2.4.2.18). Catalysed by anthranilate phosphoribosyltransferase: trpD (TEGAF0_07170).
3. N-(5-Phospho-D-ribosyl)anthranilate <=> 1-(2-Carboxyphenylamino)-1-deoxy-D-ribulose 5-phosphate (R03509, EC 5.3.1.24). Catalysed by phosphoribosylanthranilate isomerase: trpF (TEGAF0_07150).
4. 1-(2-Carboxyphenylamino)-1-deoxy-D-ribulose 5-phosphate <=> Indoleglycerol phosphate. 1-(2-Carboxyphenylamino)-1-deoxy-D-ribulose 5-phosphate <=> Indoleglycerol phosphate + CO2 + H2O (R03508, EC 4.1.1.48). Catalysed by indole-3-glycerol phosphate synthase: trpC (TEGAF0_07160).
5. Indoleglycerol phosphate <=> L-Tryptophan. L-Serine + Indoleglycerol phosphate <=> L-Tryptophan + D-Glyceraldehyde 3-phosphate + H2O (R02722, EC 4.2.1.20). Catalysed by tryptophan synthase alpha chain: trpA (TEGAF0_07120); tryptophan synthase beta chain: trpB (TEGAF0_07130).

## Threonine biosynthesis, aspartate => homoserine => threonine (module M00018, complete in this genome)
1. L-Aspartate <=> 4-Phospho-L-aspartate. ATP + L-Aspartate <=> ADP + 4-Phospho-L-aspartate (R00480, EC 2.7.2.4). Catalysed by aspartate kinase: lysC (TEGAF0_02890), TEGAF0_11040; bifunctional aspartokinase / homoserine dehydrogenase 1: TEGAF0_17140.
2. 4-Phospho-L-aspartate <=> L-Aspartate 4-semialdehyde. L-Aspartate 4-semialdehyde + Orthophosphate + NADP+ <=> 4-Phospho-L-aspartate + NADPH + H+ (R02291, EC 1.2.1.11). Catalysed by aspartate-semialdehyde dehydrogenase: asd (TEGAF0_22260).
3. L-Aspartate 4-semialdehyde <=> L-Homoserine. L-Homoserine + NAD+ <=> L-Aspartate 4-semialdehyde + NADH + H+ (R01773, EC 1.1.1.3). Catalysed by bifunctional aspartokinase / homoserine dehydrogenase 1: TEGAF0_17140. Alternatively: L-Homoserine + NADP+ <=> L-Aspartate 4-semialdehyde + NADPH + H+ (R01775, EC 1.1.1.3). Catalysed by bifunctional aspartokinase / homoserine dehydrogenase 1: TEGAF0_17140.
4. L-Homoserine <=> O-Phospho-L-homoserine. ATP + L-Homoserine <=> ADP + O-Phospho-L-homoserine (R01771, EC 2.7.1.39). Catalysed by homoserine kinase: thrB (TEGAF0_17130).
5. O-Phospho-L-homoserine <=> L-Threonine. O-Phospho-L-homoserine + H2O <=> L-Threonine + Orthophosphate (R01466, EC 4.2.3.1). Catalysed by threonine synthase: thrC (TEGAF0_06400), TEGAF0_17120.

## Leucine biosynthesis, 2-oxoisovalerate => 2-oxoisocaproate (module M00432, complete in this genome)
1. 3-Methyl-2-oxobutanoic acid + Acetyl-CoA <=> alpha-Isopropylmalate. alpha-Isopropylmalate + CoA <=> Acetyl-CoA + 3-Methyl-2-oxobutanoic acid + H2O (R01213, EC 2.3.3.13). Catalysed by 2-isopropylmalate synthase: leuA (TEGAF0_17240).
2. alpha-Isopropylmalate <=> (2R,3S)-3-Isopropylmalate. alpha-Isopropylmalate <=> 2-Isopropylmaleate + H2O (R03968, EC 4.2.1.33). Catalysed by 3-isopropylmalate/(R)-2-methylmalate dehydratase large subunit: leuC (TEGAF0_17230); 3-isopropylmalate/(R)-2-methylmalate dehydratase small subunit: TEGAF0_17220. Then: (2R,3S)-3-Isopropylmalate <=> 2-Isopropylmaleate + H2O (R04001, EC 4.2.1.33). Catalysed by 3-isopropylmalate/(R)-2-methylmalate dehydratase large subunit: leuC; 3-isopropylmalate/(R)-2-methylmalate dehydratase small subunit: TEGAF0_17220.
3. (2R,3S)-3-Isopropylmalate => 4-Methyl-2-oxopentanoate. (2R,3S)-3-Isopropylmalate + NAD+ <=> (2S)-2-Isopropyl-3-oxosuccinate + NADH + H+ (R04426, EC 1.1.1.85). Catalysed by 3-isopropylmalate dehydrogenase: leuB_2 (TEGAF0_17210). Then: 4-Methyl-2-oxopentanoate + CO2 <=> (2S)-2-Isopropyl-3-oxosuccinate (R01652). Non-enzymatic.

## dTDP-L-Rha biosynthesis, Glc-1P => dTDP-L-Rha (module M00793, complete in this genome)
1. D-Glucose 1-phosphate <=> dTDP-glucose. dTTP + D-Glucose 1-phosphate <=> Diphosphate + dTDP-glucose (R02328, EC 2.7.7.24). Catalysed by glucose-1-phosphate thymidylyltransferase: TEGAF0_13860, rfbA (TEGAF0_22750).
2. dTDP-glucose <=> dTDP-4-oxo-6-deoxy-D-glucose. dTDP-glucose <=> dTDP-4-oxo-6-deoxy-D-glucose + H2O (R06513, EC 4.2.1.46). Catalysed by dTDP-glucose 4,6-dehydratase: TEGAF0_10870, rmlB (TEGAF0_22730).
3. dTDP-4-oxo-6-deoxy-D-glucose <=> dTDP-4-dehydro-beta-L-rhamnose (R06514, EC 5.1.3.13). Catalysed by dTDP-4-dehydrorhamnose 3,5-epimerase: TEGAF0_22740.
4. dTDP-4-dehydro-beta-L-rhamnose <=> dTDP-L-rhamnose. dTDP-L-rhamnose + NADP+ <=> dTDP-4-dehydro-beta-L-rhamnose + NADPH + H+ (R02777, EC 1.1.1.133). Catalysed by dTDP-4-dehydrorhamnose reductase: rmlD (TEGAF0_10860).

## Zeaxanthin biosynthesis, lycopene => beta-carotene => zeaxanthin (module M01045, complete in this genome)
1. Lycopene <=> gamma-Carotene (R05341, EC 5.5.1.19). Catalysed by lycopene beta-cyclase: TEGAF0_22840.
2. gamma-Carotene <=> beta-Carotene (R03824, EC 5.5.1.19). Catalysed by lycopene beta-cyclase: TEGAF0_22840.
3. beta-Carotene <=> beta-Cryptoxanthin. beta-Carotene + 2 Reduced ferredoxin + H+ + Oxygen <=> beta-Cryptoxanthin + 2 Oxidized ferredoxin + H2O (R07558, EC 1.14.15.24). Catalysed by beta-carotene 3-hydroxylase: crtZ (TEGAF0_22830).
4. beta-Cryptoxanthin <=> Zeaxanthin. beta-Cryptoxanthin + 2 Reduced ferredoxin + H+ + Oxygen <=> Zeaxanthin + 2 Oxidized ferredoxin + H2O (R07559, EC 1.14.15.24). Catalysed by beta-carotene 3-hydroxylase: crtZ.

## C10-C20 isoprenoid biosynthesis, bacteria (module M00364, complete in this genome)
1. Dimethylallyl diphosphate + Isopentenyl diphosphate <=> Geranyl diphosphate. Dimethylallyl diphosphate + Isopentenyl diphosphate <=> Diphosphate + Geranyl diphosphate (R01658, EC 2.5.1.1). Catalysed by geranylgeranyl diphosphate synthase, type II: TEGAF0_03640.
2. Geranyl diphosphate + Isopentenyl diphosphate <=> trans,trans-Farnesyl diphosphate. Geranyl diphosphate + Isopentenyl diphosphate <=> Diphosphate + trans,trans-Farnesyl diphosphate (R02003, EC 2.5.1.10). Catalysed by geranylgeranyl diphosphate synthase, type II: TEGAF0_03640.
3. trans,trans-Farnesyl diphosphate + Isopentenyl diphosphate <=> Geranylgeranyl diphosphate. trans,trans-Farnesyl diphosphate + Isopentenyl diphosphate <=> Diphosphate + Geranylgeranyl diphosphate (R02061, EC 2.5.1.29). Catalysed by geranylgeranyl diphosphate synthase, type II: TEGAF0_03640.

## Riboflavin biosynthesis, plants and bacteria, GTP => riboflavin/FMN/FAD (module M00125, partly present)
1. GTP <=> 2,5-Diamino-6-(5-phospho-D-ribosylamino)pyrimidin-4(3H)-one. GTP + 4 H2O <=> Formate + 2,5-Diamino-6-(5-phospho-D-ribosylamino)pyrimidin-4(3H)-one + 2 Orthophosphate (R00425, EC 3.5.4.25). Catalysed by 3,4-dihydroxy 2-butanone 4-phosphate synthase / GTP cyclohydrolase II: ribBA (TEGAF0_07790).
2. 2,5-Diamino-6-(5-phospho-D-ribosylamino)pyrimidin-4(3H)-one <=> 5-Amino-6-(5'-phosphoribosylamino)uracil. 2,5-Diamino-6-(5-phospho-D-ribosylamino)pyrimidin-4(3H)-one + H2O <=> 5-Amino-6-(5'-phosphoribosylamino)uracil + Ammonia (R03459, EC 3.5.4.26). Catalysed by diaminohydroxyphosphoribosylaminopyrimidine deaminase / 5-amino-6-(5-phosphoribosylamino)uracil reductase: TEGAF0_11660.
3. 5-Amino-6-(5'-phosphoribosylamino)uracil <=> 5-Amino-6-(5'-phospho-D-ribitylamino)uracil. 5-Amino-6-(5'-phospho-D-ribitylamino)uracil + NADP+ <=> 5-Amino-6-(5'-phosphoribosylamino)uracil + NADPH + H+ (R03458, EC 1.1.1.193). Catalysed by diaminohydroxyphosphoribosylaminopyrimidine deaminase / 5-amino-6-(5-phosphoribosylamino)uracil reductase: TEGAF0_11660.
4. 5-Amino-6-(5'-phospho-D-ribitylamino)uracil <=> 5-Amino-6-(1-D-ribitylamino)uracil. Reaction R07280. No gene is listed for this step.
5. New starting compound: D-Ribulose 5-phosphate <=> L-3,4-Dihydroxybutan-2-one 4-phosphate. D-Ribulose 5-phosphate <=> L-3,4-Dihydroxybutan-2-one 4-phosphate + Formate (R07281, EC 4.1.99.12). Catalysed by 3,4-dihydroxy 2-butanone 4-phosphate synthase / GTP cyclohydrolase II: ribBA.
6. 5-Amino-6-(1-D-ribitylamino)uracil + L-3,4-Dihydroxybutan-2-one 4-phosphate <=> 6,7-Dimethyl-8-(D-ribityl)lumazine. 5-Amino-6-(1-D-ribitylamino)uracil + L-3,4-Dihydroxybutan-2-one 4-phosphate <=> 6,7-Dimethyl-8-(D-ribityl)lumazine + 2 H2O + Orthophosphate (R04457, EC 2.5.1.78). Catalysed by 6,7-dimethyl-8-ribityllumazine synthase: ribH (TEGAF0_04630).
7. 6,7-Dimethyl-8-(D-ribityl)lumazine <=> Riboflavin. 2 6,7-Dimethyl-8-(D-ribityl)lumazine <=> Riboflavin + 5-Amino-6-(1-D-ribitylamino)uracil (R00066, EC 2.5.1.9). Catalysed by riboflavin synthase: ribE (TEGAF0_10770).
8. Riboflavin <=> FMN. ATP + Riboflavin <=> ADP + FMN (R00549, EC 2.7.1.26). Catalysed by riboflavin kinase / FMN adenylyltransferase: ribF (TEGAF0_02160).
9. FMN <=> FAD. ATP + FMN <=> Diphosphate + FAD (R00161, EC 2.7.7.2). Catalysed by riboflavin kinase / FMN adenylyltransferase: ribF.

## C5 isoprenoid biosynthesis, non-mevalonate pathway (module M00096, partly present)
1. D-Glyceraldehyde 3-phosphate + Pyruvate <=> 1-Deoxy-D-xylulose 5-phosphate. Pyruvate + D-Glyceraldehyde 3-phosphate <=> 1-Deoxy-D-xylulose 5-phosphate + CO2 (R05636, EC 2.2.1.7). Catalysed by 1-deoxy-D-xylulose-5-phosphate synthase: dxs (TEGAF0_14250).
2. 1-Deoxy-D-xylulose 5-phosphate <=> 2-C-Methyl-D-erythritol 4-phosphate. 2-C-Methyl-D-erythritol 4-phosphate + NADP+ <=> 1-Deoxy-D-xylulose 5-phosphate + NADPH + H+ (R05688, EC 1.1.1.267). Catalysed by 1-deoxy-D-xylulose-5-phosphate reductoisomerase: dxr (TEGAF0_02610).
3. 2-C-Methyl-D-erythritol 4-phosphate <=> 4-(Cytidine 5'-diphospho)-2-C-methyl-D-erythritol. 2-C-Methyl-D-erythritol 4-phosphate + CTP <=> 4-(Cytidine 5'-diphospho)-2-C-methyl-D-erythritol + Diphosphate (R05633, EC 2.7.7.60). Catalysed by 2-C-methyl-D-erythritol 4-phosphate cytidylyltransferase: ispD (TEGAF0_10570).
4. 4-(Cytidine 5'-diphospho)-2-C-methyl-D-erythritol <=> 2-Phospho-4-(cytidine 5'-diphospho)-2-C-methyl-D-erythritol. 4-(Cytidine 5'-diphospho)-2-C-methyl-D-erythritol + ATP <=> 2-Phospho-4-(cytidine 5'-diphospho)-2-C-methyl-D-erythritol + ADP (R05634, EC 2.7.1.148). Catalysed by 4-diphosphocytidyl-2-C-methyl-D-erythritol kinase: ispE (TEGAF0_09510).
5. 2-Phospho-4-(cytidine 5'-diphospho)-2-C-methyl-D-erythritol <=> 2-C-Methyl-D-erythritol 2,4-cyclodiphosphate. 2-Phospho-4-(cytidine 5'-diphospho)-2-C-methyl-D-erythritol <=> 2-C-Methyl-D-erythritol 2,4-cyclodiphosphate + CMP (R05637, EC 4.6.1.12). Catalysed by 2-C-methyl-D-erythritol 2,4-cyclodiphosphate synthase: ispF (TEGAF0_25400).
6. 2-C-Methyl-D-erythritol 2,4-cyclodiphosphate <=> 1-Hydroxy-2-methyl-2-butenyl 4-diphosphate. 2-C-Methyl-D-erythritol 2,4-cyclodiphosphate + 2 Reduced ferredoxin <=> 1-Hydroxy-2-methyl-2-butenyl 4-diphosphate + H2O + 2 Oxidized ferredoxin (R08689, EC 1.17.7.1). Catalysed by (E)-4-hydroxy-3-methylbut-2-enyl-diphosphate synthase: ispG (TEGAF0_16350). Alternatively: 1-Hydroxy-2-methyl-2-butenyl 4-diphosphate + H2O + Oxidized flavodoxin <=> 2-C-Methyl-D-erythritol 2,4-cyclodiphosphate + Reduced flavodoxin (R10859, EC 1.17.7.3). Catalysed by (E)-4-hydroxy-3-methylbut-2-enyl-diphosphate synthase: ispG.
7. 1-Hydroxy-2-methyl-2-butenyl 4-diphosphate <=> Isopentenyl diphosphate. Reaction R05884. No gene is listed for this step.
8. Isopentenyl diphosphate <=> Dimethylallyl diphosphate (R01123, EC 5.3.3.2). Catalysed by isopentenyl-diphosphate Delta-isomerase: idi (TEGAF0_22800).

## Lysine biosynthesis, DAP aminotransferase pathway, aspartate => lysine (module M00527, partly present)
1. L-Aspartate <=> 4-Phospho-L-aspartate. Reaction R00480 (lysC, TEGAF0_11040, TEGAF0_17140), as in step 1 of module M00018.
2. 4-Phospho-L-aspartate <=> L-Aspartate 4-semialdehyde. Reaction R02291 (asd), as in step 2 of module M00018.
3. L-Aspartate 4-semialdehyde <=> (2S,4S)-4-Hydroxy-2,3,4,5-tetrahydrodipicolinate. L-Aspartate 4-semialdehyde + Pyruvate <=> (2S,4S)-4-Hydroxy-2,3,4,5-tetrahydrodipicolinate + H2O (R10147, EC 4.3.3.7). Catalysed by 4-hydroxy-tetrahydrodipicolinate synthase: dapA (TEGAF0_10350).
4. (2S,4S)-4-Hydroxy-2,3,4,5-tetrahydrodipicolinate <=> 2,3,4,5-Tetrahydrodipicolinate. 2,3,4,5-Tetrahydrodipicolinate + NAD+ + H2O <=> (2S,4S)-4-Hydroxy-2,3,4,5-tetrahydrodipicolinate + NADH + H+ (R04198, EC 1.17.1.8). Catalysed by 4-hydroxy-tetrahydrodipicolinate reductase: dapB (TEGAF0_08950). Alternatively: 2,3,4,5-Tetrahydrodipicolinate + NADP+ + H2O <=> (2S,4S)-4-Hydroxy-2,3,4,5-tetrahydrodipicolinate + NADPH + H+ (R04199, EC 1.17.1.8). Catalysed by 4-hydroxy-tetrahydrodipicolinate reductase: dapB.
5. 2,3,4,5-Tetrahydrodipicolinate <=> LL-2,6-Diaminoheptanedioate. LL-2,6-Diaminoheptanedioate + 2-Oxoglutarate <=> 2,3,4,5-Tetrahydrodipicolinate + L-Glutamate + H2O (R07613, EC 2.6.1.83). Catalysed by LL-diaminopimelate aminotransferase: aspC3 (TEGAF0_09890).
6. LL-2,6-Diaminoheptanedioate <=> meso-2,6-Diaminoheptanedioate (R02735, EC 5.1.1.7). Catalysed by diaminopimelate epimerase: dapF (TEGAF0_03280).
7. meso-2,6-Diaminoheptanedioate <=> L-Lysine. Reaction R00451. No gene is listed for this step.

## Heme biosynthesis, plants and bacteria, glutamate => heme (module M00121, partly present)
1. L-Glutamate <=> L-Glutamyl-tRNA(Glu). tRNA(Glu) + L-Glutamate + ATP <=> L-Glutamyl-tRNA(Glu) + Diphosphate + AMP (R05578, EC 6.1.1.17). Catalysed by glutamyl-tRNA synthetase: gltX (TEGAF0_24820).
2. L-Glutamyl-tRNA(Glu) <=> (S)-4-Amino-5-oxopentanoate. Reaction R04109. No gene is listed for this step.
3. (S)-4-Amino-5-oxopentanoate <=> 5-Aminolevulinate. 5-Aminolevulinate <=> (S)-4-Amino-5-oxopentanoate (R02272, EC 5.4.3.8). Catalysed by glutamate-1-semialdehyde 2,1-aminomutase: hemL (TEGAF0_26030).
4. 5-Aminolevulinate <=> Porphobilinogen. 2 5-Aminolevulinate <=> Porphobilinogen + 2 H2O (R00036, EC 4.2.1.24). Catalysed by porphobilinogen synthase: hemB (TEGAF0_26020).
5. Porphobilinogen <=> Hydroxymethylbilane. 4 Porphobilinogen + H2O <=> Hydroxymethylbilane + 4 Ammonia (R00084, EC 2.5.1.61). Catalysed by hydroxymethylbilane synthase: hemC (TEGAF0_25990).
6. Hydroxymethylbilane <=> Uroporphyrinogen III. Reaction R03165. No gene is listed for this step.
7. Uroporphyrinogen III <=> Coproporphyrinogen III. Uroporphyrinogen III <=> Coproporphyrinogen III + 4 CO2 (R03197, EC 4.1.1.37). Catalysed by uroporphyrinogen decarboxylase: hemE (TEGAF0_26010).
8. Coproporphyrinogen III <=> Protoporphyrinogen IX. Coproporphyrinogen III + 2 S-Adenosyl-L-methionine <=> Protoporphyrinogen IX + 2 CO2 + 2 L-Methionine + 2 5'-Deoxyadenosine (R06895, EC 1.3.98.3). Catalysed by oxygen-independent coproporphyrinogen III oxidase: hemN (TEGAF0_26040).
9. Protoporphyrinogen IX => Protoporphyrin. Protoporphyrinogen IX + 3 Acceptor <=> Protoporphyrin + 3 Reduced acceptor (R12605, EC 1.3.99.-). Catalysed by protoporphyrinogen IX oxidase: TEGAF0_26060.
10. Protoporphyrin <=> Heme. Protoporphyrin + Fe2+ <=> Heme + 2 H+ (R00310, EC 4.98.1.1). Catalysed by protoporphyrin/coproporphyrin ferrochelatase: hemH (TEGAF0_26050).

## Glyoxylate cycle (module M00012, partly present)
1. Acetyl-CoA + Oxaloacetate <=> Citrate. Citrate + CoA <=> Acetyl-CoA + H2O + Oxaloacetate (R00351, EC 2.3.3.1). Catalysed by citrate synthase: gltA (TEGAF0_01420).
2. Citrate <=> cis-Aconitate. Citrate <=> cis-Aconitate + H2O (R01325, EC 4.2.1.3). Catalysed by aconitate hydratase: acnA (TEGAF0_05810).
3. cis-Aconitate <=> Isocitrate. Isocitrate <=> cis-Aconitate + H2O (R01900, EC 4.2.1.3). Catalysed by aconitate hydratase: acnA.
4. Isocitrate <=> Glyoxylate. Reaction R00479. No gene is listed for this step.
5. Acetyl-CoA + Glyoxylate => (S)-Malate. Reaction R00472 or R00473 then R10612. No gene is listed for this step.
6. (S)-Malate <=> Oxaloacetate. (S)-Malate + NAD+ <=> Oxaloacetate + NADH + H+ (R00342, EC 1.1.1.37). Catalysed by malate dehydrogenase: mdh (TEGAF0_12410).

## Ornithine-ammonia cycle (module M00978, partly present)
1. Ammonia <=> L-Glutamine. ATP + L-Glutamate + Ammonia <=> ADP + Orthophosphate + L-Glutamine (R00253, EC 6.3.1.2). Catalysed by glutamine synthetase: glnA (TEGAF0_00510).
2. L-Glutamine <=> Carbamoyl phosphate. 2 ATP + L-Glutamine + HCO3- + H2O <=> 2 ADP + Orthophosphate + L-Glutamate + Carbamoyl phosphate (R00575, EC 6.3.5.5). Catalysed by carbamoyl-phosphate synthase large subunit: TEGAF0_21700, TEGAF0_25750; carbamoyl-phosphate synthase small subunit: carA (TEGAF0_07640).
3. Carbamoyl phosphate <=> L-Citrulline. Reaction R01398. No gene is listed for this step.
4. L-Citrulline <=> N-(L-Arginino)succinate. ATP + L-Citrulline + L-Aspartate <=> AMP + Diphosphate + N-(L-Arginino)succinate (R01954, EC 6.3.4.5). Catalysed by argininosuccinate synthase: TEGAF0_16470.
5. N-(L-Arginino)succinate <=> L-Arginine. N-(L-Arginino)succinate <=> Fumarate + L-Arginine (R01086, EC 4.3.2.1). Catalysed by argininosuccinate lyase: argH (TEGAF0_16410).
6. L-Arginine <=> CO2 + Ammonia. Reaction R13308. No gene is listed for this step.

## Phenylalanine biosynthesis, chorismate => phenylpyruvate => phenylalanine (module M00024, partly present)
1. Chorismate <=> Prephenate (R01715, EC 5.4.99.5). Catalysed by chorismate mutase: TEGAF0_09860.
2. Prephenate <=> Phenylpyruvate. Prephenate <=> Phenylpyruvate + H2O + CO2 (R01373, EC 4.2.1.51). Catalysed by prephenate dehydratase: pheA (TEGAF0_09900).
3. Phenylpyruvate <=> L-Phenylalanine. L-Phenylalanine + 2-Oxoglutarate <=> Phenylpyruvate + L-Glutamate (R00694, EC 2.6.1.1, 2.6.1.9). Catalysed by aspartate aminotransferase: TEGAF0_05590, aspC2 (TEGAF0_12520); histidinol-phosphate aminotransferase: hisC.

## Trehalose biosynthesis, D-glucose-1P => trehalose (module M00565, partly present)
1. D-Glucose 1-phosphate <=> ADP-glucose. ATP + D-Glucose 1-phosphate <=> Diphosphate + ADP-glucose (R00948, EC 2.7.7.27). Catalysed by glucose-1-phosphate adenylyltransferase: glgC (TEGAF0_01940).
2. ADP-glucose <=> Amylose. ADP-glucose + Amylose <=> ADP + Amylose (R02421, EC 2.4.1.21). Catalysed by starch synthase: TEGAF0_01670.
3. Amylose <=> Starch (R02110, EC 2.4.1.18). Catalysed by 1,4-alpha-glucan branching enzyme: glgB (TEGAF0_02090).
4. Starch <=> Maltodextrin. Reaction R11261. No gene is listed for this step.
5. Maltodextrin <=> 1-alpha-D-[(1->4)-alpha-D-Glucosyl](n-1)-alpha-D-glucopyranoside. Reaction R01824. No gene is listed for this step.
6. 1-alpha-D-[(1->4)-alpha-D-Glucosyl](n-1)-alpha-D-glucopyranoside <=> alpha,alpha-Trehalose. Reaction R11256. No gene is listed for this step.

## Lutein biosynthesis, plants, lycopene => lutein (module M01040, partly present)
1. Lycopene <=> delta-Carotene. Reaction R06963. No gene is listed for this step.
2. delta-Carotene <=> alpha-Carotene (R06962, EC 5.5.1.19). Catalysed by lycopene beta-cyclase: TEGAF0_22840.
3. alpha-Carotene <=> Zeinoxanthin. alpha-Carotene + 2 Reduced ferredoxin + H+ + Oxygen <=> Zeinoxanthin + 2 Oxidized ferredoxin + H2O (R07530, EC 1.14.15.24). Catalysed by beta-carotene 3-hydroxylase: crtZ.
4. Zeinoxanthin <=> Lutein. Reaction R07531. No gene is listed for this step.

## Further reactions
3-Oxo-OPC8-CoA <=> OPC6-CoA. OPC6-CoA + Acetyl-CoA <=> CoA + 3-Oxo-OPC8-CoA (R07891, EC 2.3.1.16). Catalysed by acetyl-CoA acyltransferase: TEGAF0_15450.
3-Oxo-OPC6-CoA <=> OPC4-CoA. OPC4-CoA + Acetyl-CoA <=> CoA + 3-Oxo-OPC6-CoA (R07895, EC 2.3.1.16). Catalysed by acetyl-CoA acyltransferase: TEGAF0_15450.
3-Oxo-OPC4-CoA <=> (+)-7-Isojasmonic acid CoA. (+)-7-Isojasmonic acid CoA + Acetyl-CoA <=> CoA + 3-Oxo-OPC4-CoA (R07899, EC 2.3.1.16). Catalysed by acetyl-CoA acyltransferase: TEGAF0_15450.
15-cis-Phytoene <=> all-trans-Phytofluene. 15-cis-Phytoene + Acceptor <=> all-trans-Phytofluene + Reduced acceptor (R09692, EC 1.3.99.28, 1.3.99.29, 1.3.99.31). Catalysed by phytoene desaturase: crtI (TEGAF0_22780).
all-trans-Phytofluene <=> all-trans-zeta-Carotene. all-trans-Phytofluene + Acceptor <=> all-trans-zeta-Carotene + Reduced acceptor (R04787, EC 1.3.99.28, 1.3.99.29, 1.3.99.31). Catalysed by phytoene desaturase: crtI.
all-trans-zeta-Carotene <=> all-trans-Neurosporene. all-trans-zeta-Carotene + Reduced acceptor + Oxygen <=> all-trans-Neurosporene + 2 H2O + Acceptor (R04798, EC 1.3.99.26, 1.3.99.28, 1.3.99.31). Catalysed by phytoene desaturase: crtI.
all-trans-Neurosporene <=> Lycopene. all-trans-Neurosporene + Reduced acceptor + Oxygen <=> Lycopene + Acceptor + 2 H2O (R04800, EC 1.3.99.26, 1.3.99.31). Catalysed by phytoene desaturase: crtI.
Acetyl-CoA <=> Acetoacetyl-CoA. 2 Acetyl-CoA <=> CoA + Acetoacetyl-CoA (R00238, EC 2.3.1.16, 2.3.1.9). Catalysed by acetyl-CoA C-acetyltransferase: TEGAF0_07360; acetyl-CoA acyltransferase: TEGAF0_15450.
trans-Anhydromevalonate 5-phosphate <=> Isopentenyl phosphate. trans-Anhydromevalonate 5-phosphate <=> Isopentenyl phosphate + CO2 (R12895, EC 4.1.1.126). Catalysed by flavin prenyltransferase: TEGAF0_06030.
1,4-Dihydroxy-2-naphthoyl-CoA <=> 1,4-Dihydroxy-2-naphthoate. 1,4-Dihydroxy-2-naphthoyl-CoA + H2O <=> 1,4-Dihydroxy-2-naphthoate + CoA (R07262, EC 3.1.2.28). Catalysed by 1,4-dihydroxy-2-naphthoyl-CoA hydrolase: TEGAF0_04940.
Glycine <=> L-Serine. 5,10-Methylenetetrahydrofolate + Glycine + H2O <=> Tetrahydrofolate + L-Serine (R00945, EC 2.1.2.1). Catalysed by glycine hydroxymethyltransferase: glyA (TEGAF0_13870).
Glycine <=> Ammonia. Glycine + Tetrahydrofolate + NAD+ <=> 5,10-Methylenetetrahydrofolate + Ammonia + CO2 + NADH + H+ (R01221, EC 1.4.1.27). Catalysed by glycine cleavage system P protein (glycine dehydrogenase): gcvP (TEGAF0_08040); dihydrolipoyl dehydrogenase: lpdA2 (TEGAF0_09010); glycine cleavage system T protein (aminomethyltransferase): gcvT (TEGAF0_16830); glycine cleavage system H protein: gcvH (TEGAF0_21970).
Demethylmenaquinol <=> Menaquinol. Demethylmenaquinol + S-Adenosyl-L-methionine <=> Menaquinol + S-Adenosyl-L-homocysteine (R09736, EC 2.1.1.163). Catalysed by demethylmenaquinone methyltransferase / 2-methoxy-6-polyprenyl-1,4-benzoquinol methylase: menG (TEGAF0_23500).
4-Hydroxy-3-polyprenylbenzoate <=> 2-Polyprenylphenol. 2-Polyprenylphenol + CO2 <=> 4-Hydroxy-3-polyprenylbenzoate (R04985, EC 4.1.1.98). Catalysed by 4-hydroxy-3-polyprenylbenzoate decarboxylase: TEGAF0_03550; flavin prenyltransferase: TEGAF0_06030.
2-Methoxy-6-all-trans-polyprenyl-1,4-benzoquinol <=> 5-Methoxy-2-methyl-3-(all-trans-polyprenyl)benzene-1,4-diol. S-Adenosyl-L-methionine + 2-Methoxy-6-all-trans-polyprenyl-1,4-benzoquinol <=> S-Adenosyl-L-homocysteine + 5-Methoxy-2-methyl-3-(all-trans-polyprenyl)benzene-1,4-diol (R09737, EC 2.1.1.201). Catalysed by demethylmenaquinone methyltransferase / 2-methoxy-6-polyprenyl-1,4-benzoquinol methylase: menG.
D-Fructose 6-phosphate <=> D-Mannose 6-phosphate. D-Mannose 6-phosphate <=> D-Fructose 6-phosphate (R00772, EC 5.3.1.8). Catalysed by mannose-6-phosphate isomerase: TEGAF0_03190.
D-Mannose 6-phosphate <=> D-Mannose 1-phosphate (R01818, EC 5.4.2.8). Catalysed by phosphomannomutase: TEGAF0_06900.
D-Mannose 1-phosphate <=> GDP-mannose. GTP + D-Mannose 1-phosphate <=> Diphosphate + GDP-mannose (R00885, EC 2.7.7.13). Catalysed by mannose-1-phosphate guanylyltransferase: gcd1 (TEGAF0_25530); mannose-1-phosphate guanylyltransferase: TEGAF0_21510.
Isopenicillin N <=> Penicillin N (R04147, EC 5.1.1.17). Catalysed by isopenicillin-N epimerase: TEGAF0_09370.
Anthraniloyl-CoA <=> 2-Methylquinolin-4-ol. Anthraniloyl-CoA + 2 Malonyl-CoA <=> 2-Methylquinolin-4-ol + 3 CO2 + 3 CoA (R12049, EC 2.3.1.-). Catalysed by acyl carrier protein: acpP (TEGAF0_24580).
Indoleglycerol phosphate <=> Indole. Indoleglycerol phosphate <=> Indole + D-Glyceraldehyde 3-phosphate (R02340, EC 4.2.1.20). Catalysed by tryptophan synthase alpha chain: trpA; tryptophan synthase beta chain: trpB.
L-Methionine <=> S-Adenosyl-L-methionine. Orthophosphate + Diphosphate + S-Adenosyl-L-methionine <=> ATP + L-Methionine + H2O (R00177, EC 2.5.1.6). Catalysed by S-adenosylmethionine synthetase: metK (TEGAF0_01690).
3-Dehydroquinate <=> 3-Dehydroshikimate. 3-Dehydroquinate <=> 3-Dehydroshikimate + H2O (R03084, EC 4.2.1.10). Catalysed by 3-dehydroquinate dehydratase II: aroQ (TEGAF0_07630).
5-O-(1-Carboxyvinyl)-3-phosphoshikimate <=> Chorismate. 5-O-(1-Carboxyvinyl)-3-phosphoshikimate <=> Chorismate + Orthophosphate (R01714, EC 4.2.3.5). Catalysed by chorismate synthase: aroC (TEGAF0_09830).
3-Methyl-2-oxobutanoic acid <=> 2-Dehydropantoate. 5,10-Methylenetetrahydrofolate + 3-Methyl-2-oxobutanoic acid + H2O <=> Tetrahydrofolate + 2-Dehydropantoate (R01226, EC 2.1.2.11). Catalysed by 3-methyl-2-oxobutanoate hydroxymethyltransferase: panB (TEGAF0_08730).
Canthaxanthin <=> Phoenicoxanthin. Canthaxanthin + 2 Reduced ferredoxin + H+ + Oxygen <=> Phoenicoxanthin + 2 Oxidized ferredoxin + H2O (R07568, EC 1.14.15.24). Catalysed by beta-carotene 3-hydroxylase: crtZ.
